Phycisphaera-mikurensis (paromita98/RECONSTRUCTION-OF-GENOME-SCALE-METABOLIC-MODEL): PWY-6151-GS
Organism: Phycisphaera mikurensis
4 reactions and 2 genes.

1. 5-Methyltetrahydropteroyltri-L-glutamate:L-homocysteine S-methyltransferase (rxn03052_c0), EC 2.1.1.14
   Homocysteine + 5-Methyltetrahydropteroyltri-L-glutamate -> L-Methionine + Tetrahydropteroyltri-L-glutamate  (cytosol)

2. ATP:L-methionine S-adenosyltransferase (rxn00126_c0), EC 2.5.1.6, 2.4.2.13
   H2O + ATP + L-Methionine -> H+ + Phosphate + PPi + S-Adenosyl-L-methionine  (cytosol)
   Genes: NC_017080_1_2919184_2920431

3. 5-methyltetrahydropteroyltri-L-glutamate:L-selenohomocysteine Se-methyltransferase (rxn16206_c0), EC 2.1.1.13
   5-Methyltetrahydropteroyltri-L-glutamate + Selenohomocysteine <-> Tetrahydropteroyltri-L-glutamate + Selenomethionine  (cytosol)
   Genes: NC_017080_1_1707839_1704177

4. ATP:L-selenomethione S-adenosyltransferase (rxn03264_c0), EC 2.5.1.6, 2.4.2.13
   H2O + ATP + Selenomethionine -> H+ + Phosphate + PPi + Se-Adenosylselenomethionine  (cytosol)
   Genes: NC_017080_1_2919184_2920431

Genes: NC_017080_1_2919184_2920431, NC_017080_1_1707839_1704177